L-phenylalanine biosynthesis I in an organism or community that the file does not name
Subsystem of Mada106 (Talon-Jost/SynCom), a genome-scale metabolic model of an organism or community that the file does not name. It holds 6 reactions and 3 genes.

reaction | equation | compartment | EC | gene rule | PMID
L-Tryptophan:2-oxoglutarate aminotransferase | 2-Oxoglutarate + L-Tryptophan <-> L-Glutamate + Indolepyruvate | cytosol | 2.6.1.1, 2.6.1.57, 2.6.1.27 | gnl_DSMZ_unitig_0_quiver_consensus_525012_523801 | -
L-Phenylalanine:2-oxoglutarate aminotransferase | 2-Oxoglutarate + L-Phenylalanine <-> L-Glutamate + Phenylpyruvate | cytosol | 2.6.1.1, 2.6.1.57, 2.6.1.27 | gnl_DSMZ_unitig_0_quiver_consensus_525012_523801 | -
5-Hydroxy-L-tryptophan:2-oxoglutarate aminotransferase | 2-Oxoglutarate + 5-Hydroxy-L-tryptophan <-> L-Glutamate + 5-Hydroxyindolepyruvate | cytosol | 2.6.1.1, 2.6.1.57, 2.6.1.27 | gnl_DSMZ_unitig_0_quiver_consensus_525012_523801 | -
L-arogenate hydro-lyase (decarboxylating; L-phenylalanine-forming) | H+ + Pretyrosine -> H2O + CO2 + L-Phenylalanine | cytosol | 4.2.1.51 | gnl_DSMZ_unitig_0_quiver_consensus_57129_56209 | -
Chorismate pyruvatemutase | Chorismate -> Prephenate | cytosol | 5.4.99.5 | gnl_DSMZ_unitig_0_quiver_consensus_57129_56212 | -
prephenate hydro-lyase (decarboxylating; phenylpyruvate-forming) | H+ + Prephenate -> H2O + CO2 + Phenylpyruvate | cytosol | 4.2.1.51 | gnl_DSMZ_unitig_0_quiver_consensus_57129_56209 | -